AGORA2 Pseudomonas aeruginosa 152504: Valine, leucine, and isoleucine metabolism
Organism: Pseudomonas aeruginosa 152504
49 reactions and 60 genes.
Reactions are grouped by the subsystem they have in other AGORA2 strains.

1. (S)-2-methylbutanoyl-CoA:enzyme N6-(dihydrolipoyl)lysine S-(2-methylbutanoyl)transferase (2MEBCOADH), EC 2.3.1.168
   2-methylbutanoyl-CoA(4-) + dihydrolipoamide <=> S-(2-Methylbutanoyl)-dihydrolipoamide + CoA  (cytoplasm)
   Genes: PA15_RS05620 or PA15_RS29955
   MetaNetX MNXR80058

2. 3-methylbutanoyl-CoA:enzyme N6-(dihydrolipoyl)lysine (3MEBCOADH), EC 2.3.1.168
   dihydrolipoamide + Isovaleryl-CoA <=> S-(2-Methylbutanoyl)-dihydrolipoamide + CoA  (cytoplasm)
   Genes: PA15_RS05620 or PA15_RS29955
   MetaNetX MNXR80105

3. LPAMMBT2, EC 1.2.4.4
   2-Methyl-1-hydroxybutyl-TPP + lipoamide <=> S-(2-Methylbutanoyl)-dihydrolipoamide + Thiamine diphosphate  (cytoplasm)
   Genes: (PA15_RS05630 or PA15_RS29945) and (PA15_RS29950 or PA15_RS05625)
   MetaNetX MNXR80309

4. Branched-chain alpha-keto acid dehydrogenase, E1 component, beta subunit (EC 1.2.4.4) (3MOBDC2)
   3-methyl-2-oxobutanoate + H+ + Thiamine diphosphate => 2-Methyl-1-hydroxypropyl-TPP + CO2  (cytoplasm)
   Genes: (PA15_RS29945 or PA15_RS05630) and (PA15_RS29950 or PA15_RS05625)
   MetaNetX MNXR75110

5. LPAMMPT, EC 1.2.4.4
   2-Methyl-1-hydroxypropyl-TPP + lipoamide <=> S-(2-Methylpropanoyl)-dihydrolipoamide + Thiamine diphosphate  (cytoplasm)
   Genes: (PA15_RS05625 or PA15_RS29950) and (PA15_RS29945 or PA15_RS05630)
   MetaNetX MNXR80306

6. 2-methylpropanoyl-coa[c]:enzyme N6-(dihydrolipoyl)lysine (DHLCOALT), EC 2.3.1.168
   dihydrolipoamide + isobutyryl-CoA(4-) <=> S-(2-Methylpropanoyl)-dihydrolipoamide + CoA  (cytoplasm)
   Genes: PA15_RS29955 or PA15_RS05620
   MetaNetX MNXR79575

7. 3 methyl 2 oxopentanoate decarboxylase (3MOPDC2), EC 1.2.4.4
   3-methyl-2-oxopentanoate + H+ + Thiamine diphosphate => 2-Methyl-1-hydroxybutyl-TPP + CO2  (cytoplasm)
   Genes: (PA15_RS29950 or PA15_RS05625) and (PA15_RS05630 or PA15_RS29945)
   MetaNetX MNXR80308

8. 4-methyl-2-oxopentanoate decarboxylase (4MOPDC2), EC 1.2.4.4
   4-methyl-2-oxopentanoate + H+ + Thiamine diphosphate => 3-Methyl-1-hydroxybutyl-TPP + CO2  (cytoplasm)
   Genes: (PA15_RS29945 or PA15_RS05630) and (PA15_RS29950 or PA15_RS05625)
   MetaNetX MNXR75112

9. LPAMMBT, EC 1.2.4.4
   3-Methyl-1-hydroxybutyl-TPP + lipoamide <=> S-(3-Methylbutanoyl)-dihydrolipoamide + Thiamine diphosphate  (cytoplasm)
   Genes: (PA15_RS29945 or PA15_RS05630) and (PA15_RS05625 or PA15_RS29950)
   MetaNetX MNXR80307

10. (S)-2-Aceto-2-hydroxybutanoate pyruvate-lyase (carboxylating) (ACHBPL), EC 2.2.1.6
   2-Oxobutanoate + Hydroxy ethyl Thiamin diphosphate <=> (S)-2-Aceto-2-hydroxybutanoate + Thiamine diphosphate  (cytoplasm)
   Genes: 983919.3.5087_7.peg or 983919.3.5088_6.peg
   MetaNetX MNXR79679

11. (S)-2-Aceto-2-hydroxybutanoate isomerase (2AHBUTI), EC 1.1.1.86, 5.4.99.3
   (S)-2-Aceto-2-hydroxybutanoate <=> (R)-3-Hydroxy-3-methyl-2-oxopentanoate  (cytoplasm)
   Genes: PA15_RS22810
   MetaNetX MNXR76597

12. (R)-2,3-Dihydroxy-3-methylpentanoate:NADP+ oxidoreductase (23DHMPO), EC 1.1.1.86
   (R)-2,3-Dihydroxy-3-methylpentanoate + NADP+ <=> (R)-3-Hydroxy-3-methyl-2-oxopentanoate + H+ + NADPH  (cytoplasm)
   Genes: PA15_RS22810
   MetaNetX MNXR83171

13. ketol-acid reductoisomerase (2-Acetolactate) (KARA2), EC 1.1.1.86
   (S)-2-Aceto-2-hydroxybutanoate + H+ + NADPH <=> (R)-2,3-Dihydroxy-3-methylpentanoate + NADP+  (cytoplasm)
   Genes: 983919.3.5086.peg

14. Dihydroxy-acid dehydratase (2,3-dihydroxy-3-methylpentanoate) (DHAD2), EC 4.2.1.9
   (R)-2,3-Dihydroxy-3-methylpentanoate => 3-methyl-2-oxopentanoate + H2O  (cytoplasm)
   Genes: 983919.3.3315.peg
   MetaNetX MNXR79704

15. Isoleucine Transaminase (ILETA), EC 2.6.1.42
   2-Oxoglutarate + L-isoleucine <=> 3-methyl-2-oxopentanoate + L-glutamate  (cytoplasm)
   Genes: 983919.3.2298_18.peg
   Rhea 24804; KEGG R02199; MetaNetX MNXR96228

16. Leucine Transaminase (LEUTA), EC 2.6.1.42, 2.6.1.6, 2.6.1.67
   2-Oxoglutarate + L-leucine <=> 4-methyl-2-oxopentanoate + L-glutamate  (cytoplasm)
   Genes: 983919.3.2298_18.peg
   Rhea 18324; KEGG R01090; MetaNetX MNXR96229

17. 2-oxoisovalerate dehydrogenase (acylating; 4-methyl-2-oxopentaoate) (OIVD1r), EC 1.2.1.25
   4-methyl-2-oxopentanoate + CoA + NAD+ <=> CO2 + Isovaleryl-CoA + NADH  (cytoplasm)
   MetaNetX MNXR3955

18. 3-Methylbutanoyl-CoA:(acceptor) 2,3-oxidoreductase (ACOAD8), EC 1.3.8.4
   FAD + Isovaleryl-CoA <=> 3-methylbut-2-enoyl-CoA(4-) + FADH2  (cytoplasm)
   Genes: PA15_RS28725
   MetaNetX MNXR81484

19. Methylcrotonyl-CoA carboxylase (MCCCr), EC 6.4.1.4
   3-methylbut-2-enoyl-CoA(4-) + ATP + Bicarbonate <=> trans-3-methylglutaconyl-CoA(5-) + ADP + H+ + phosphate  (cytoplasm)
   Genes: PA15_RS28710 or (PA15_RS28720 and unknown gene)
   MetaNetX MNXR3438

20. (S)-3-Hydroxy-3-methylglutaryl-CoA hydro-lyase (MGCOAH), EC 4.2.1.18
   Hydroxymethylglutaryl-CoA <=> trans-3-methylglutaconyl-CoA(5-) + H2O  (cytoplasm)
   Genes: PA15_RS28715
   MetaNetX MNXR3519

21. Valine Transaminase (VALTA), EC 2.6.1.42, 2.6.1.6
   2-Oxoglutarate + L-valine <=> 3-methyl-2-oxobutanoate + L-glutamate  (cytoplasm)
   Genes: 983919.3.2298_18.peg
   KEGG R01214; MetaNetX MNXR96230

22. 3-methyl-2-oxobutanoate synthase (3MOBS), EC 2.3.3.13, 4.1.3.12
   3-Carboxy-3-hydroxy-4-methylpentanoate + CoA + H+ <=> 3-methyl-2-oxobutanoate + Acetyl-CoA + H2O  (cytoplasm)
   Genes: 983919.3.1074.peg or 983919.3.2142.peg
   MetaNetX MNXR3135

23. 2-oxoisovalerate dehydrogenase (acylating; 3-methyl-2-oxobutanoate) (OIVD2), EC 1.2.1.25
   3-methyl-2-oxobutanoate + CoA + NAD+ => CO2 + isobutyryl-CoA(4-) + NADH  (cytoplasm)

24. acyl-CoA dehydrogenase (Isobutiryl-CoA) (ACOADH2), EC 1.3.8.1
   2 isobutyryl-CoA(4-) + O2 => 2 2-Methylprop-2-enoyl-CoA + 2 H2O  (cytoplasm)
   Genes: PA15_RS00460 or PA15_RS26580 or PA15_RS24285 or PA15_RS16905
   MetaNetX MNXR428

25. 2-Methylpropanoyl-coa[c]:(acceptor) 2,3-oxidoreductase (IBCOAMPO), EC 1.3.8.1, 1.3.8.7, 1.3.99.12
   FAD + isobutyryl-CoA(4-) <=> 2-Methylprop-2-enoyl-CoA + FADH2  (cytoplasm)
   Genes: PA15_RS13765 or PA15_RS13045 or PA15_RS24370 or PA15_RS11970 or PA15_RS11960 or PA15_RS24365 or PA15_RS11105
   MetaNetX MNXR81485

26. pyruvatethiamin diphosphate acetaldehydetransferase (ACLS_a), EC 2.2.1.6
   H+ + Pyruvate + Thiamine diphosphate => CO2 + Hydroxy ethyl Thiamin diphosphate  (cytoplasm)
   Genes: (PA15_RS22815 and PA15_RS22820) or PA15_RS24470
   MetaNetX MNXR73600

27. 2-Acetolactate pyruvate-lyase (carboxylating) (ACLS_b), EC 2.2.1.6
   (S)-2-Acetolactate + Thiamine diphosphate <=> Hydroxy ethyl Thiamin diphosphate + Pyruvate  (cytoplasm)
   Genes: 983919.3.5087_7.peg or 983919.3.5088_6.peg
   MetaNetX MNXR70454

28. Lipoamide synthase (LPAMS), EC 1.2.4.1
   S-Acetyldihydrolipoamide + Thiamine diphosphate => Hydroxy ethyl Thiamin diphosphate + lipoamide  (cytoplasm)
   Genes: PA15_RS24470
   MetaNetX MNXR79609

29. (S)-2-methylbutanoyl-coa[c]:acceptor 2,3-oxidoreductase (2MECOAOX), EC 1.3.8.1, 1.3.8.7, 1.3.99.12
   2-methylbutanoyl-CoA(4-) + FAD <=> 2-methylcrotonoyl-CoA(4-) + FADH2  (cytoplasm)
   Genes: PA15_RS13765 or PA15_RS13045 or PA15_RS24370 or PA15_RS11960 or PA15_RS11970 or PA15_RS24365 or PA15_RS11105
   MetaNetX MNXR81481

30. 3-hydroxyisobutyryl-CoA hydrolase (3HBCOAHL), EC 3.1.2.4
   (S)-3-Hydroxyisobutyryl-CoA + H2O => 3-hydroxy-2-methylpropanoate + CoA + H+  (cytoplasm)
   Genes: PA15_RS13775
   MetaNetX MNXR32754

31. 3 hydroxyisobutyrate dehydrogenase (HIBD), EC 1.1.1.31
   3-hydroxy-2-methylpropanoate + NAD+ => 2-methyl-3-oxopropanoate + H+ + NADH  (cytoplasm)
   Genes: PA15_RS06305 or PA15_RS13780 or PA15_RS25575 or PA15_RS27140 or PA15_RS03510 or PA15_RS26565 or PA15_RS00470 or PA15_RS19620
   MetaNetX MNXR2960

32. methylmalonate-semialdehyde dehydrogenase (MMSAD1), EC 1.2.1.27
   2-methyl-3-oxopropanoate + CoA + NAD+ => CO2 + NADH + Propanoyl-CoA  (cytoplasm)
   Genes: PA15_RS19075 or PA15_RS13760 or PA15_RS06310
   MetaNetX MNXR3609

33. 3-hydroxyisobutyrate dehydrogenase (HIBDkt), EC 1.1.1.31
   3-hydroxy-2-methylpropanoate + NAD+ => H+ + (S)-Methylmalonate semialdehyde + NADH  (cytoplasm)

34. (S)-Methylmalonate semialdehyde:NAD+ oxidoreductase (CoA-propanoylating) (MMTSAO), EC 1.2.1.27
   CoA + (S)-Methylmalonate semialdehyde + NAD+ => CO2 + NADH + Propanoyl-CoA  (cytoplasm)

35. (S)-2-methylbutanoyl-CoA:oxygen 2,3-oxidoreductase (ACOAD20), EC 1.3.8.1
   2 2-methylbutanoyl-CoA(4-) + O2 => 2 2-methylcrotonoyl-CoA(4-) + 2 H2O  (cytoplasm)
   Genes: PA15_RS28725 or PA15_RS30345 or PA15_RS26090 or PA15_RS01910 or PA15_RS26580 or PA15_RS00460 or PA15_RS16905 or PA15_RS24285
   MetaNetX MNXR79601

36. dihydroxy-acid dehydratase (2,3-dihydroxy-3-methylbutanoate) (DHAD1), EC 4.2.1.9
   (R)-2,3-Dihydroxy-3-methylbutanoate => 3-methyl-2-oxobutanoate + H2O  (cytoplasm)
   Genes: 983919.3.3315.peg
   MetaNetX MNXR68691

37. (2R,3S)-3-methylmalate:NAD+ oxidoreductase (IPMD2)
   D-erythro-3-Methylmalate + NAD+ => 2-Oxobutanoate + CO2 + NADH  (cytoplasm)
   Genes: 983919.3.4785.peg

38. 3-isopropylmalate dehydrogenase (EC 1.1.1.85) (IPMDr)
   3-Carboxy-2-hydroxy-4-methylpentanoate + NAD+ <=> 3-Carboxy-4-methyl-2-oxopentanoate + H+ + NADH  (cytoplasm)
   Genes: 983919.3.4785.peg
   MetaNetX MNXR3132

39. 2-Oxo-4-methyl-3-carboxypentanoate decarboxylation (OMCDC), EC 1.1.1.85
   3-Carboxy-4-methyl-2-oxopentanoate + H+ => 4-methyl-2-oxopentanoate + CO2  (cytoplasm)
   MetaNetX MNXR3962

40. 3-isopropylmalate dehydratase (IPPMIa), EC 4.2.1.33
   3-Carboxy-2-hydroxy-4-methylpentanoate <=> 2-Isopropylmaleate + H2O  (cytoplasm)
   Genes: 983919.3.4782_15.peg or 983919.3.4783_16.peg
   MetaNetX MNXR3134

41. 2-isopropylmalate hydratase (IPPMIb), EC 4.2.1.33
   2-Isopropylmaleate + H2O <=> 3-Carboxy-3-hydroxy-4-methylpentanoate  (cytoplasm)
   Genes: 983919.3.4782_15.peg or 983919.3.4783_16.peg
   MetaNetX MNXR3133

42. ketol-acid reductoisomerase (2,3-dihydroxy-3-methylbutanoate) (KARA1), EC 1.1.1.86
   (R)-2,3-Dihydroxy-3-methylbutanoate + NADP+ <=> (S)-2-Acetolactate + H+ + NADPH  (cytoplasm)
   Genes: 983919.3.5086.peg
   MetaNetX MNXR69294

43. (S)-2-Acetolactate isomerase (ALACI), EC 5.4.99.3, 1.1.1.86
   (S)-2-Acetolactate <=> 2-Oxo-3-hydroxyisovalerate  (cytoplasm)
   Genes: 983919.3.5086.peg
   MetaNetX MNXR74397

44. ketol-acid reductoisomerase (2,3-dihydroxy-3-methylbutanoate) (KARA3), EC 1.1.1.86
   (R)-2,3-Dihydroxy-3-methylbutanoate + NADP+ <=> 2-Oxo-3-hydroxyisovalerate + H+ + NADPH  (cytoplasm)
   Genes: 983919.3.5086.peg
   MetaNetX MNXR74267

45. L-leucine:NAD+ oxidoreductase(deaminating) irreversible (LLEUD)
   H2O + L-leucine + NAD+ => 4-methyl-2-oxopentanoate + H+ + NADH + Ammonium  (cytoplasm)
   Genes: PA15_RS05635

46. ile-L[c]:nad[c]+ oxidoreductase(deaminating) irreversible (L_ILE3MRi)
   H2O + L-isoleucine + NAD+ => 3-methyl-2-oxopentanoate + H+ + NADH + Ammonium  (cytoplasm)
   Genes: PA15_RS05635

47. 2-Methylacetyl-CoA thiolase (MACCOAT), EC 2.3.1.16
   2-methylacetoacetyl-CoA(4-) + CoA => Acetyl-CoA + Propanoyl-CoA  (cytoplasm)
   Genes: PA15_RS28655 or PA15_RS23285 or PA15_RS00465 or PA15_RS03505 or PA15_RS01445 or PA15_RS08155 or PA15_RS03130 or PA15_RS27135 or PA15_RS05815
   MetaNetX MNXR342

48. methylmalonate-semialdehyde dehydrogenase (malonic semialdehyde) (MMSAD3), EC 1.2.1.27
   CoA + 3-oxopropanoate + NAD+ => Acetyl-CoA + CO2 + NADH  (cytoplasm)
   Genes: PA15_RS19075 or PA15_RS13760 or PA15_RS06310
   MetaNetX MNXR3607

49. 3-oxoacid CoA-transferase (Succinyl-CoA: acetoacetate) (OCOAT1), EC 2.8.3.5
   Acetoacetate + Succinyl-CoA => Acetoacetyl-CoA + Succinate  (cytoplasm)